A KEGG organism pathway
Organism: Vibrio cholerae O1 El Tor N16961 (Prokaryotes > Bacteria > other Gammaproteobacteria > Vibrio)
Genes are placed on KEGG's reference pathway by orthology. The organism may not use every step.

[Reactions]
  Cyclohexane-1-carboxylate => trans-4-Hydroxycyclohexanecarboxylate. Cyclohexane-1-carboxylate + 2 Reduced ferredoxin + Oxygen + 2 H+ <=> trans-4-Hydroxycyclohexanecarboxylate + 2 Oxidized ferredoxin + H2O (R13327, EC 1.14.15.40). Catalysed by ferredoxin, 2Fe-2S: VC_0753.
  3-Oxoadipyl-CoA => Succinyl-CoA + Acetyl-CoA. Succinyl-CoA + Acetyl-CoA <=> CoA + 3-Oxoadipyl-CoA (R00829, EC 2.3.1.16). Catalysed by acetyl-CoA acyltransferase: VC_1046, VC_2759.
  3-Hydroxypimeloyl-CoA => 3-Oxopimeloyl-CoA. 3-Hydroxypimeloyl-CoA + NAD+ <=> 3-Oxopimeloyl-CoA + NADH + H+ (R05305, EC 1.1.1.35). Catalysed by 3-hydroxyacyl-CoA dehydrogenase / enoyl-CoA hydratase / 3-hydroxybutyryl-CoA epimerase: VC_1047; 3-hydroxyacyl-CoA dehydrogenase / enoyl-CoA hydratase / 3-hydroxybutyryl-CoA epimerase / enoyl-CoA isomerase: VC_2758.
  3-Oxopimeloyl-CoA => Glutaryl-CoA. 3-Oxopimeloyl-CoA + CoA <=> Glutaryl-CoA + Acetyl-CoA (R05586, EC 2.3.1.16). Catalysed by acetyl-CoA acyltransferase: VC_1046, VC_2759.
  Crotonoyl-CoA => (S)-3-Hydroxybutanoyl-CoA. (S)-3-Hydroxybutanoyl-CoA <=> Crotonoyl-CoA + H2O (R03026, EC 4.2.1.17). Catalysed by 3-hydroxyacyl-CoA dehydrogenase / enoyl-CoA hydratase / 3-hydroxybutyryl-CoA epimerase: VC_1047; 3-hydroxyacyl-CoA dehydrogenase / enoyl-CoA hydratase / 3-hydroxybutyryl-CoA epimerase / enoyl-CoA isomerase: VC_2758.
  Acetoacetyl-CoA => Acetyl-CoA. 2 Acetyl-CoA <=> CoA + Acetoacetyl-CoA (R00238, EC 2.3.1.16, 2.3.1.9). Catalysed by acetyl-CoA C-acetyltransferase: VC_A0690; acetyl-CoA acyltransferase: VC_1046, VC_2759.
  Glutaconyl-1-CoA => Crotonoyl-CoA. Glutaconyl-1-CoA <=> Crotonoyl-CoA + CO2 (R03028, EC 1.3.8.6, 7.2.4.5). Catalysed by carboxybiotin decarboxylase: VC_0551, VC_0792.

[Compounds on the reference map, across all species]
Pyruvate; Acetyl-CoA; Oxaloacetate; Acetaldehyde; Catechol; Succinyl-CoA; Phenol; 4-Hydroxybenzoate; Benzoate; 2,3-Dihydroxybenzoate; 3,4-Dihydroxybenzoate; Acetoacetyl-CoA; Benzoyl-CoA; Glutaryl-CoA; Hydroquinone; 3-Hydroxybenzoate; 2-Hydroxy-2,4-pentadienoate; 2,5-Dihydroxybenzoate; 2-Hydroxymuconate semialdehyde; 3-Oxoadipate; Crotonoyl-CoA; Pimeloyl-CoA; (S)-3-Hydroxybutanoyl-CoA; 3-Carboxy-cis,cis-muconate; 2-Carboxy-2,5-dihydro-5-oxofuran-2-acetate; Benzene; Resorcinol; 2-Maleylacetate; 3-Oxoadipyl-CoA; Glutaconyl-1-CoA; cis,cis-Muconate; 2-Hydroxymuconate; 4-Methoxybenzoate; Benzene-1,2,4-triol; 4-Hydroxybenzoyl-CoA; gamma-Oxalocrotonate; 2-Oxo-2,3-dihydrofuran-5-acetate; 4-Hydroxy-2-oxopentanoate; 2-Pyrone-4,6-dicarboxylate; 3-Hydroxy-cis,cis-muconate; cis-1,2-Dihydrobenzene-1,2-diol; 4-Carboxy-4-hydroxy-2-oxoadipate; (1E,3E)-4-Hydroxybuta-1,3-diene-1,2,4-tricarboxylate; (1E)-4-Oxobut-1-ene-1,2,4-tricarboxylate; 3-Carboxy-2-hydroxymuconate semialdehyde; 4-Carboxy-2-hydroxymuconate semialdehyde; 3-Carboxy-2,5-dihydro-5-oxofuran-2-acetate; 2-Hydroxy-2-hydropyrone-4,6-dicarboxylate; Parapyruvate; 4-Methylene-2-oxoglutarate; (1R,6S)-1,6-Dihydroxycyclohexa-2,4-diene-1-carboxylate; Cyclohexa-1,5-diene-1-carbonyl-CoA; 2-Aminobenzenesulfonate; 3-Sulfocatechol; 3-Hydroxypimeloyl-CoA; 3-Oxopimeloyl-CoA; 6-Carboxyhex-2-enoyl-CoA; 6-Hydroxycyclohex-1-ene-1-carbonyl-CoA; Cyclohexa-2,5-diene-1-carbonyl-CoA; Cyclohexa-1,4-diene-1-carbonyl-CoA; Cyclohex-1-ene-1-carbonyl-CoA; 2-Hydroxycyclohexane-1-carbonyl-CoA; 2-Oxocyclohexane-1-carbonyl-CoA; 6-Oxocyclohex-1-ene-1-carbonyl-CoA; Cyclohexane-1-carboxylate; Cyclohexane-1-carbonyl-CoA; 5-Carboxy-2-pentenoyl-CoA; (S)-5-Oxo-2,5-dihydrofuran-2-acetate; 3,4-Didehydroadipyl-CoA; 3,4-Didehydroadipyl-CoA semialdehyde; 2,3-Epoxy-2,3-dihydrobenzoyl-CoA; 2,6-Dihydroxybenzoate

The pathway described above: Benzoate degradation - Vibrio cholerae O1 El Tor N16961
KEGG pathway vch00362
Class: Metabolism > Xenobiotics biodegradation and metabolism

[Related pathways]
  Glycolysis / Gluconeogenesis; Citrate cycle (TCA cycle); Tyrosine metabolism; Phenylalanine metabolism; Aminobenzoate degradation; Folate biosynthesis
